A KEGG organism pathway
Organism: Cyanobacterium sp. IPPAS B-1200 (Prokaryotes > Bacteria > Cyanobacteriota > Cyanobacterium)
Genes are placed on KEGG's reference pathway by orthology. The organism may not use every step.
Only part of this genome's gene assignments is listed here.

[Reaction sequence 1 (genes listed for only part of it)]
1. alpha-D-Glucose => alpha-D-Glucose 6-phosphate. Reaction R01786 or R02189 or R09085.
2. alpha-D-Glucose 6-phosphate <=> D-Fructose 6-phosphate (R13199, EC 5.3.1.9). Catalysed by glucose-6-phosphate isomerase: A5482_012120.
3. D-Fructose 6-phosphate => D-Fructose 1,6-bisphosphate. Reaction R00756 or R05805.
4. D-Fructose 1,6-bisphosphate <=> Glycerone phosphate + D-Glyceraldehyde 3-phosphate (R01068, EC 4.1.2.13). Catalysed by fructose-bisphosphate aldolase, class II: fba (A5482_012105).
5. Glycerone phosphate <=> D-Glyceraldehyde 3-phosphate. D-Glyceraldehyde 3-phosphate <=> Glycerone phosphate (R01015, EC 5.3.1.1). Catalysed by triosephosphate isomerase (TIM): tpiA (A5482_006290).
6. D-Glyceraldehyde 3-phosphate <=> 3-Phospho-D-glyceroyl phosphate. Reaction R01061 or R01063.
7. 3-Phospho-D-glyceroyl phosphate <=> 3-Phospho-D-glycerate. Reaction R01512.
8. 3-Phospho-D-glycerate <=> 2-Phospho-D-glycerate. 2-Phospho-D-glycerate <=> 3-Phospho-D-glycerate (R01518, EC 5.4.2.12). Catalysed by 2,3-bisphosphoglycerate-independent phosphoglycerate mutase: gpmI (A5482_006035).
9. 2-Phospho-D-glycerate <=> Phosphoenolpyruvate. 2-Phospho-D-glycerate <=> Phosphoenolpyruvate + H2O (R00658, EC 4.2.1.11). Catalysed by enolase 1/2/3: eno (A5482_012285).
10. Phosphoenolpyruvate => Pyruvate. ATP + Pyruvate <=> ADP + Phosphoenolpyruvate (R00200, EC 2.7.1.40). Catalysed by pyruvate kinase: pyk (A5482_007320).

[Further reactions]
  D-Fructose 1,6-bisphosphate => D-Fructose 6-phosphate. D-Fructose 1,6-bisphosphate + H2O <=> D-Fructose 6-phosphate + Orthophosphate (R00762, EC 3.1.3.11). Catalysed by fructose-1,6-bisphosphatase I: fbp (A5482_004850); fructose-1,6-bisphosphatase II / sedoheptulose-1,7-bisphosphatase: glpX (A5482_006670).
  Pyruvate + Thiamin diphosphate => 2-(alpha-Hydroxyethyl)thiamine diphosphate. Pyruvate + Thiamin diphosphate <=> 2-(alpha-Hydroxyethyl)thiamine diphosphate + CO2 (R00014, EC 1.2.4.1). Catalysed by pyruvate dehydrogenase E1 component subunit alpha: pdhA (A5482_010555).
  2-(alpha-Hydroxyethyl)thiamine diphosphate + Enzyme N6-(lipoyl)lysine <=> [Dihydrolipoyllysine-residue acetyltransferase] S-acetyldihydrolipoyllysine + Thiamin diphosphate (R03270, EC 1.2.4.1). Catalysed by pyruvate dehydrogenase E1 component subunit alpha: pdhA.
  Enzyme N6-(dihydrolipoyl)lysine <=> Enzyme N6-(lipoyl)lysine. Enzyme N6-(dihydrolipoyl)lysine + NAD+ <=> Enzyme N6-(lipoyl)lysine + NADH + H+ (R07618, EC 1.8.1.4). Catalysed by dihydrolipoyl dehydrogenase: lpdA (A5482_004050).
  alpha-D-Glucose 6-phosphate <=> beta-D-Glucose 6-phosphate (R02739, EC 5.3.1.9). Catalysed by glucose-6-phosphate isomerase: A5482_012120.
  alpha-D-Glucose 6-phosphate <=> beta-D-Fructose 6-phosphate (R02740, EC 5.3.1.9). Catalysed by glucose-6-phosphate isomerase: A5482_012120.
  Acetate => Acetyl-CoA. ATP + Acetate + CoA <=> AMP + Diphosphate + Acetyl-CoA (R00235, EC 6.2.1.1). Catalysed by acetyl-CoA synthetase: acs (A5482_005155).
  Ethanol <=> Acetaldehyde. Ethanol + NAD+ <=> Acetaldehyde + NADH + H+ (R00754, EC 1.1.1.1). Catalysed by S-(hydroxymethyl)glutathione dehydrogenase / alcohol dehydrogenase: A5482_002640; acetaldehyde dehydrogenase / alcohol dehydrogenase: adhE (A5482_014275).

The pathway described above: Glycolysis / Gluconeogenesis - Cyanobacterium sp. IPPAS B-1200
KEGG pathway cyr00010
Class: Metabolism > Carbohydrate metabolism

[Modules complete in this genome]
  Glycolysis, core module involving three-carbon compounds (M00002)
  Glycolysis (Embden-Meyerhof pathway), glucose => pyruvate (M00001)
